Nucleotide Metabolism in an organism or community that the file does not name
Subsystem of SRR9206140.asm1 (Gibbons-Lab/2021_microbiome_course_data), a genome-scale metabolic model of an organism or community that the file does not name. It holds 47 reactions and 19 genes.
The model file names no subsystems; reactions are grouped by the subsystem or pathway that their identifiers have in BiGG, VMH, KEGG or MetaCyc, so a group may be only a fragment of its pathway.

1. Adenylate kinase (Inorganic triphosphate), EC 2.7.4.3
   AMP + Inorganic triphosphate ⇌ ADP + Diphosphate  (cytosol)
   Genes: k141_60_30

2. Adenylate kinase (Inorganic triphosphate)
   AMP + Inorganic triphosphate ⇌ ADP + Diphosphate  (cytosol)
   Genes: k141_60_30

3. NCAIR synthetase and NCAIR mutase
   5-amino-1-(5-phospho-D-ribosyl)imidazole + ATP + Bicarbonate → 5-amino-1-(5-phospho-D-ribosyl)imidazole-4-carboxylate + ADP + H+ + Phosphate  (cytosol)
   Genes: k141_137_55

4. Aspartate carbamoyltransferase
   L-Aspartate + Carbamoyl phosphate → N-Carbamoyl-L-aspartate + H+ + Phosphate  (cytosol)
   Genes: k141_29_6

5. ATP pyridoxal 5'-phosphotransferase
   ATP + Pyridoxamine → ADP + Pyridoxamine 5'-phosphate + H+  (cytosol)
   Genes: k141_85_5

6. DTTP cytidine 5'-phosphotransferase
   Cytidine + DTTP ⇌ CMP + DTDP + H+  (cytosol)
   Genes: k141_30_10

7. CMP deaminase, EC 3.5.4.12
   CMP + H2O + H+ → Ammonium + UMP  (cytosol)
   Genes: k141_83_19 or k141_98_34

8. CTP synthase  NH3, EC 6.3.4.2
   ATP + Ammonium + UTP → ADP + CTP + 2 H+ + Phosphate  (cytosol)
   Genes: k141_136_1

9. Cytidine kinase (ATP)
   ATP + Cytidine → ADP + CMP + H+  (cytosol)
   Genes: k141_30_10

10. Cytidine kinase (GTP)
   Cytidine + GTP → CMP + GDP + H+  (cytosol)
   Genes: k141_30_10

11. Cytidylate kinase (dCMP,dGTP)
   Cytidine + DGTP ⇌ CMP + DGDP + H+  (cytosol)
   Genes: k141_30_10

12. DATP cytidine 5'-phosphotransferase
   Cytidine + DATP → CMP + DADP + H+  (cytosol)
   Genes: k141_30_10

13. DATP uridine 5'-phosphotransferase
   DATP + Uridine → DADP + UMP + H+  (cytosol)
   Genes: k141_30_10

14. DCTP cytidine 5'-phosphotransferase
   Cytidine + DCTP → CMP + DCDP + H+  (cytosol)
   Genes: k141_30_10

15. DGTP uridine 5'-phosphotransferase
   DGTP + Uridine → DGDP + UMP + H+  (cytosol)
   Genes: k141_30_10

16. Dihydoorotic acid dehydrogenase NAD
   (S)-Dihydroorotate + NAD+ → H+ + NADH + Orotate  (cytosol)
   Genes: k141_144_4 and k141_144_5

17. Deoxyribokinase
   ATP + Deoxyribose → 2-Deoxy-D-ribose 5-phosphate + ADP + H+  (cytosol)
   Genes: k141_87_63

18. DTTP uridine 5'-phosphotransferase
   DTTP + Uridine → DTDP + UMP + H+  (cytosol)
   Genes: k141_30_10

19. DUTP cytidine 5'-phosphotransferase
   Cytidine + DUTP → CMP + DUDP + H+  (cytosol)
   Genes: k141_30_10

20. DUTP diphosphatase
   DUTP + H2O → DUMP + Diphosphate + H+  (cytosol)
   Genes: k141_133_19

21. 5'-nucleotidase (dUMP)
   DUMP + H2O → Deoxyuridine + Phosphate  (cytosol)
   Genes: k141_137_32 or k141_24_105

22. Deoxyuridine kinase (ATP:Deoxyuridine)
   ATP + Deoxyuridine → ADP + DUMP + H+  (cytosol)
   Genes: k141_24_105

23. Deoxyuridine phosphorylase
   Deoxyuridine + Phosphate ⇌ 2-Deoxy-D-ribose 1-phosphate + Uracil  (cytosol)
   Genes: k141_62_22

24. Purine-nucleoside phosphorylase (Deoxyadenosine)
   Deoxyadenosine + Phosphate ⇌ 2-Deoxy-D-ribose 1-phosphate + Adenine  (cytosol)
   Genes: k141_62_22

25. Purine-nucleoside phosphorylase (Deoxyguanosine)
   Deoxyguanosine + Phosphate ⇌ 2-Deoxy-D-ribose 1-phosphate + Guanine  (cytosol)
   Genes: k141_62_22

26. Purine-nucleoside phosphorylase (Deoxyinosine)
   Deoxyinosine + Phosphate ⇌ 2-Deoxy-D-ribose 1-phosphate + Hypoxanthine  (cytosol)
   Genes: k141_62_22

27. Purine-nucleoside phosphorylase (Inosine)
   Inosine + Phosphate ⇌ Hypoxanthine + Alpha-D-Ribose 1-phosphate  (cytosol)
   Genes: k141_62_22

28. Purine-nucleoside phosphorylase (Adenosine)
   Adenosine + Phosphate ⇌ Adenine + Alpha-D-Ribose 1-phosphate  (cytosol)
   Genes: k141_62_22

29. Purine-nucleoside phosphorylase (Xanthosine)
   Phosphate + Xanthosine ⇌ Alpha-D-Ribose 1-phosphate + Xanthine  (cytosol)
   Genes: k141_62_22

30. DUTP uridine 5'-phosphotransferase
   DUTP + Uridine → DUDP + UMP + H+  (cytosol)
   Genes: k141_30_10

31. Glutamyl-tRNA synthetase
   ATP + L-Glutamate + TRNA (Glu) → AMP + L-Glutamyl-tRNA(Glu) + Diphosphate  (cytosol)
   Genes: k141_92_8

32. 5-Methylcytosine aminohydrolase, EC 3.5.4.1
   5-Methylcytosine + H2O + H+ → Ammonium + Thymine  (cytosol)
   Genes: k141_128_182

33. Nucleoside triphosphate pyrophosphorylase (ditp)
   DITP(4-) + H2O → DIMP C10H12N4O7P + Diphosphate + H+  (cytosol)
   Genes: k141_141_13

34. Nucleoside triphosphate pyrophosphorylase (xtp)
   H2O + XTP → Diphosphate + Xanthosine 5'-phosphate + H+  (cytosol)
   Genes: k141_141_13

35. Nucleoside triphosphate pyrophosphorylase (dgtp)
   DGTP + H2O → DGMP + Diphosphate + H+  (cytosol)
   Genes: k141_141_13

36. Nucleoside triphosphate pyrophosphorylase (gtp)
   GTP + H2O → GMP + Diphosphate + H+  (cytosol)
   Genes: k141_141_13

37. Nucleoside triphosphate pyrophosphorylase (utp)
   H2O + UTP → Diphosphate + UMP + H+  (cytosol)
   Genes: k141_141_13

38. Nucleoside triphosphate pyrophosphorylase (itp)
   H2O + ITP → IMP + Diphosphate + H+  (cytosol)
   Genes: k141_141_13

39. Purine-nucleoside phosphorylase (Guanosine)
   Guanosine + Phosphate → Guanine + Alpha-D-Ribose 1-phosphate  (cytosol)
   Genes: k141_62_22

40. Thymidine kinase (ATP:thymidine)
   ATP + Thymidine → ADP + DTMP + H+  (cytosol)
   Genes: k141_24_105

41. UTP cytidine 5'-phosphotransferase
   Cytidine + UTP → CMP + UDP + H+  (cytosol)
   Genes: k141_30_10

42. DCTP uridine 5'-phosphotransferase
   DCTP + Uridine → DCDP + UMP + H+  (cytosol)
   Genes: k141_30_10

43. UTP uridine 5'-phosphotransferase
   Uridine + UTP → UDP + UMP + H+  (cytosol)
   Genes: k141_30_10

44. Uridine kinase (ATP:Uridine)
   ATP + Uridine → ADP + UMP + H+  (cytosol)
   Genes: k141_30_10

45. Uridine kinase (GTP:Uridine)
   GTP + Uridine → GDP + UMP + H+  (cytosol)
   Genes: k141_30_10

46. Uridine kinase (ITP:Uridine)
   ITP + Uridine → IDP + UMP + H+  (cytosol)
   Genes: k141_30_10

47. ITP cytidine 5'-phosphotransferase
   Cytidine + ITP → CMP + IDP + H+  (cytosol)
   Genes: k141_152_10

Genes: k141_60_30, k141_137_55, k141_29_6, k141_85_5, k141_30_10, k141_83_19, k141_98_34, k141_136_1, k141_144_4, k141_144_5, k141_87_63, k141_24_105, k141_62_22, k141_133_19, k141_92_8, k141_128_182, k141_137_32, k141_141_13, k141_152_10